Amino sugar and nucleotide sugar metabolism in an organism or community that the file does not name
Subsystem of acAMD-2_SEED_model (celawson87/reverseEcology), a genome-scale metabolic model of an organism or community that the file does not name. It holds 6 reactions and 5 genes.
The model file names no subsystems; reactions are grouped by the subsystem or pathway that their identifiers have in BiGG, VMH, KEGG or MetaCyc, so a group may be only a fragment of its pathway.

reaction | equation | compartment | EC | gene rule | PMID
rxn03638_c0: Acetyl-CoA:D-glucosamine-1-phosphate N-acetyltransferase | D-Glucosamine1-phosphate + Acetyl-CoA -> H+ + N-Acetyl-D-glucosamine1-phosphate + CoA | cytosol_0 | 2.3.1.4 | kb|g.261678.CDS.408 and kb|g.261678.CDS.408 | -
rxn00293_c0: UTP:N-acetyl-alpha-D-glucosamine-1-phosphate uridylyltransferase | N-Acetyl-D-glucosamine1-phosphate + UTP <-> PPi + UDP-N-acetylglucosamine | cytosol_0 | 2.7.7.23 | kb|g.261678.CDS.408 and kb|g.261678.CDS.408 | -
rxn00461_c0: Phosphoenolpyruvate:UDP-N-acetyl-D-glucosamine | Phosphoenolpyruvate + UDP-N-acetylglucosamine <-> UDP-N-acetylglucosamine enolpyruvate + H+ + Phosphate | cytosol_0 | 2.5.1.7 | kb|g.261678.CDS.893 | -
rxn02285_c0: UDP-N-acetylmuramate:NADP+ oxidoreductase | UDP-MurNAc + NADP <-> UDP-N-acetylglucosamine enolpyruvate + H+ + NADPH | cytosol_0 | 1.1.1.158 | kb|g.261678.CDS.393 | -
rxn00295_c0: UDP-N-acetyl-D-glucosamine 4-epimerase | UDP-N-acetylglucosamine <-> UDP-N-acetyl-D-galactosamine | cytosol_0 | 5.1.3.7 | kb|g.261678.CDS.616 | -
rxn01485_c0: D-Glucosamine 1-phosphate 1,6-phosphomutase | D-Glucosamine1-phosphate <-> D-Glucosamine phosphate | cytosol_0 | 5.4.2.2 | kb|g.261678.CDS.691 | -

Genes: kb|g.261678.CDS.408, kb|g.261678.CDS.893, kb|g.261678.CDS.616, kb|g.261678.CDS.691, kb|g.261678.CDS.393